# Cardiolipin Biosynthesis CL(18:2(9Z,12Z)/20:3(11Z,14Z,17Z)/20:3(11Z,14Z,17Z)/16:0) (SMP0248136, PW249899)

Organism: Homo sapiens
Category: Metabolic

## Description
Cardiolipin (CL) is an important component of the inner mitochondrial membrane where it constitutes about 20% of the total lipid composition. It is essential for the optimal function of numerous enzymes that are involved in mitochondrial energy metabolism (Wikipedia). Cardiolipin biosynthesis occurs mainly in the mitochondria, but there also exists an alternative synthesis route for CDP-diacylglycerol that takes place in the endoplasmic reticulum. This second route may supplement this pathway. All membrane-localized enzymes are coloured dark green in the image. First, dihydroxyacetone phosphate (or glycerone phosphate) from glycolysis is used by the cytosolic enzyme glycerol-3-phosphate dehydrogenase [NAD(+)] to synthesize sn-glycerol 3-phosphate. Second, the mitochondrial outer membrane enzyme glycerol-3-phosphate acyltransferase esterifies an acyl-group to the sn-1 position of sn-glycerol 3-phosphate to form 1-acyl-sn-glycerol 3-phosphate (lysophosphatidic acid or LPA). Third, the enzyme 1-acyl-sn-glycerol-3-phosphate acyltransferase converts LPA into phosphatidic acid (PA or 1,2-diacyl-sn-glycerol 3-phosphate) by esterifying an acyl-group to the sn-2 position of the glycerol backbone. PA is then transferred to the inner mitochondrial membrane to continue cardiolipin synthesis. Fourth, magnesium-dependent phosphatidate cytidylyltransferase catalyzes the conversion of PA into CDP-diacylglycerol. Fifth, CDP-diacylglycerol--glycerol-3-phosphate 3-phosphatidyltransferase synthesizes phosphatidylglycerophosphate (PGP). Sixth, phosphatidylglycerophosphatase and protein-tyrosine phosphatase dephosphorylates PGP to form phosphatidylglycerol (PG). Last, cardiolipin synthase catalyzes the synthesis of cardiolipin by transferring a phosphatidyl group from a second CDP-diacylglycerol to PG. It requires a divalent metal cation cofactor.

## Reactions among these elements
1. Dihydroxyacetone phosphate + NADH => Glycerol 3-phosphate + NAD; catalysed by Glycerol-3-phosphate dehydrogenase [NAD(+)], cytoplasmic (GPD1)
2. Linoleoyl-CoA + Glycerol 3-phosphate => Coenzyme A + LysoPA(18:2(9Z,12Z)/0:0); catalysed by Glycerol-3-phosphate acyltransferase (GPAM), glycerol-3-phosphate acyltransferase

## Proteins
Glycerol-3-phosphate dehydrogenase [NAD(+)], cytoplasmic (GPD1, P21695); 1-Acyl-sn-glycerol-3-phosphate acyltransferase epsilon (AGPAT5, Q9NUQ2); Phosphatidate cytidylyltransferase 2 (CDS2, O95674); CDP-diacylglycerol--glycerol-3-phosphate 3-phosphatidyltransferase, mitochondrial (PGS1, Q32NB8); Phosphatidylglycerophosphatase and protein-tyrosine phosphatase 1 (PTPMT1, Q8WUK0); Cardiolipin synthase (CRLS1, Q9UJA2); Glycerol-3-phosphate acyltransferase

## Genes in the diagram
GPAM

## Metabolites
Coenzyme A; Cytidine monophosphate; Cytidine triphosphate; Dihydroxyacetone phosphate; Eicosatrienoyl-CoA; Glycerol 3-phosphate; Hydrogen Ion; Linoleoyl-CoA; LysoPA(18:2(9Z,12Z)/0:0); NAD; NADH; PG(16:0/16:0); Phosphate; Pyrophosphate; Water

## References
PMID 16678169, PMID 21173190, PMID 22409430, PMID 16460752, PMID 24549054, PMID 7772607, PMID 14702039, PMID 17974005